One subsystem of Gut microbiome atlas model msp_0610, a genome-scale metabolic model of Fusobacterium nucleatum subsp. animalis (metagenomic species pangenome msp_0610): 3 reactions.
The model file names no subsystems; reactions are grouped by the subsystem or pathway that their identifiers have in BiGG, VMH, KEGG or MetaCyc, so a group may be only a fragment of its pathway.

1. rxn07679, EC 4.2.1.17, 4.2.1.74
   H2O + trans-2-Enoyl-OPC8-CoA => 3-Hydroxy-OPC8-CoA  (cytosol)

2. rxn07683, EC 4.2.1.17, 4.2.1.74
   H2O + trans-2-Enoyl-OPC6-CoA => 3-Hydroxy-OPC6-CoA  (cytosol)

3. rxn07687, EC 4.2.1.17, 4.2.1.74
   H2O + trans-2-Enoyl-OPC4-CoA => 3-Hydroxy-OPC4-CoA  (cytosol)

Subsystem: alpha-Linolenic acid metabolism